A KEGG organism pathway
Organism: Synechococcus elongatus PCC6301 (Prokaryotes > Bacteria > Cyanobacteriota > Synechococcus)
Projected from a reference pathway through KEGG orthologs, so not all of it need apply to this organism.

## Genes
- syc1262_c: unknown protein [K02342; EC 2.7.7.7]
- dnaE (syc0952_d): DNA polymerase III alpha subunit [K02337; EC 2.7.7.7]
- dnaE (syc1898_d): DNA polymerase III alpha subunit [K02337; EC 2.7.7.7]
- dnaX (syc0630_c): DNA polymerase III gamma and tau subunits [K02343; EC 2.7.7.7]
- holB (syc1410_c): DNA polymerase III delta prime subunit [K02341; EC 2.7.7.7]
- holA (syc1111_c): DNA polymerase III delta subunit [K02340; EC 2.7.7.7]
- dnaN (syc1496_c): DNA polymerase III beta subunit [K02338; EC 2.7.7.7]
- dnaB (syc0228_c): replicative DNA helicase [K02314; EC 5.6.2.3]
- dnaG (syc0261_d): DNA primase [K02316; EC 2.7.7.101]
- ssb (syc1211_c): single-stranded DNA-binding protein [K03111]
- rnhA (syc1913_d): ribonuclease H [K03469; EC 3.1.26.4]
- rnhB (syc0661_c): ribonuclease HII [K03470; EC 3.1.26.4]
- polA (syc1317_d): DNA polymerase I [K02335; EC 2.7.7.7]
- lig (syc1236_d): DNA ligase [K01972; EC 6.5.1.2]

Name of this pathway: DNA replication - Synechococcus elongatus PCC6301
KEGG pathway syc03030
Class: Genetic Information Processing > Replication and repair

A complex network of interacting proteins and enzymes is required for DNA replication. Generally, DNA replication follows a multistep enzymatic pathway. At the DNA replication fork, a DNA helicase (DnaB or MCM complex) precedes the DNA synthetic machinery and unwinds the duplex parental DNA in cooperation with the SSB or RPA. On the leading strand, replication occurs continuously in a 5 to 3 direction, whereas on the lagging strand, DNA replication occurs discontinuously by synthesis and joining of short Okazaki fragments. In prokaryotes, the leading strand replication apparatus consists of a DNA polymerase (pol III core), a sliding clamp (beta), and a clamp loader (gamma delta complex). The DNA primase (DnaG) is needed to form RNA primers. Normally, during replication of the lagging-strand DNA template, an RNA primer is removed either by an RNase H or by the 5 to 3 exonuclease activity of DNA pol I, and the DNA ligase joins the Okazaki fragments. In eukaryotes, three DNA polymerases (alpha, delta, and epsilon) have been identified. DNA primase forms a permanent complex with DNA polymerase alpha. PCNA and RFC function as a clamp and a clamp loader. FEN 1 and RNase H1 remove the RNA from the Okazaki fragments and DNA ligase I joins the DNA.
